One subsystem of SRR9206367.asm1 (Gibbons-Lab/2021_microbiome_course_data), a genome-scale metabolic model of an organism or community that the file does not name: 10 reactions and 11 genes.
The model file names no subsystems; reactions are grouped by the subsystem or pathway that their identifiers have in BiGG, VMH, KEGG or MetaCyc, so a group may be only a fragment of its pathway.

1. Beta-glucosidase, EC 3.2.1.21, 3.2.1.74
   Cellobiose + H2O ⇌ 2 D-Glucose  (cytosol)
   Genes: k141_43_175 or k141_61_68

2. Maltose 6  phosphate glucosidase, EC 3.2.1.122
   H2O + Maltose 6'-phosphate ⇌ D-Glucose 6-phosphate + D-Glucose  (cytosol)

3. Beta-glucoside kinase
   ATP + Cellobiose + H2O → ADP + D-Glucose 6-phosphate + D-Glucose + H+  (cytosol)
   Genes: k141_43_38

4. RXN-12960
   ATP + Maltose ⇌ ADP + H+ + Alpha-maltose 1-phosphate  (cytosol)
   Genes: k141_25_154

5. Maltosyltransferase  4 units specific
   2 Alpha-maltose 1-phosphate → Glycogen 4 units linear glucan + 2 Phosphate  (cytosol)

6. 1 4 alpha glucan branching enzyme  glyg4n   bglyg4n
   Glycogen 4 units linear glucan → Branching glycogen 4 units  (cytosol)

7. Glycogen debranching enzyme  bglyg4n   glyg4n
   Branching glycogen 4 units → Glycogen 4 units linear glucan  (cytosol)
   Genes: k141_35_423

8. Isoamylase
   Branching glycogen 4 units + H2O → Maltotetraose  (cytosol)
   Genes: k141_35_423

9. Alpha glucosidase, EC 3.2.1.20
   H2O + Maltose → 2 D-Glucose  (cytosol)
   Genes: k141_25_146 or k141_25_154 or k141_25_155 or k141_25_156 or k141_27_184 or k141_35_137

10. MNXR86162
   Maltose + Phosphate → H2O + Maltose 6'-phosphate  (cytosol)
   Genes: k141_29_43

Genes: k141_43_175, k141_61_68, k141_43_38, k141_35_423, k141_25_154, k141_25_146, k141_25_155, k141_25_156, k141_27_184, k141_35_137, k141_29_43

Subsystem: Starch and sucrose metabolism